Fatty acid synthesis in an organism or community that the file does not name
Subsystem of SRR9275011.asm1 (Gibbons-Lab/2021_microbiome_course_data), a genome-scale metabolic model of an organism or community that the file does not name. It holds 4 reactions and 1 gene.
The model file names no subsystems; reactions are grouped by the subsystem or pathway that their identifiers have in BiGG, VMH, KEGG or MetaCyc, so a group may be only a fragment of its pathway.

1. Fatty acid biosynthesis (n-C14:1) (FASC141ACP)
   Dodecanoyl-ACP (n-C12:0ACP) + 2 H+ + Malonyl-[acyl-carrier protein] + NADPH => Acyl carrier protein + CO2 + H2O + NADP+ + Cis-tetradec-7-enoyl-[acyl-carrier protein] (n-C14:1)  (cytosol)
   MetaNetX MNXR99417

2. B-ketoacyl synthetase (octadecanoate) (KAS13), EC 2.3.1.41
   Acetyl-CoA + 23 H+ + 8 Malonyl CoA + 16 NADPH => 8 CO2 + 9 CoA + 7 H2O + 16 NADP+ + Octadecanoate (n-C18:0)  (cytosol)
   Genes: k141_64_55
   MetaNetX MNXR100911

3. B-ketoacyl synthetase (n-C18:1) (KAS17)
   Acetyl-CoA + 22 H+ + 8 Malonyl CoA + 15 NADPH => 8 CO2 + 9 CoA + 7 H2O + 15 NADP+ + Octadecenoate (n-C18:1)  (cytosol)
   Genes: k141_64_55
   MetaNetX MNXR100915

4. B-ketoacyl synthetase (n-C16:1) (KAS7)
   Acetyl-CoA + 19 H+ + 7 Malonyl CoA + 13 NADPH => 7 CO2 + 8 CoA + 6 H2O + Hexadecenoate (n-C16:1) + 13 NADP+  (cytosol)
   Genes: k141_64_55
   MetaNetX MNXR100923